iMF217_v2 (mfondi/CDKL5_recombinant_production): Sulfur metabolism
Organism: an organism or community that the file does not name
3 reactions and 4 genes.
The model file names no subsystems; reactions are grouped by the subsystem or pathway that their identifiers have in BiGG, VMH, KEGG or MetaCyc, so a group may be only a fragment of its pathway.

- 3-phosphoadenylylsulfate + trdrd → Adenosine 3-5-bisphosphate + Sulfite + trdox in the cytosol. adenosine 3',5'-bisphosphate,sulfite:oxidized-thioredoxin oxidoreductase (EC 1.8.4.8), encoded by PSHA_RS00795. KEGG_RID:R02021
- HCN + H2S2O3 ⇌ Sulfite + Thiocyanate in the cytosol. thiosulfate:cyanide sulfurtranserase (EC 2.8.1.1), encoded by PSHA_RS11415. KEGG_RID:R01931
- 3 H2O + 3 NADP + H2S ⇌ 3 NADPH + 4 H+ + Sulfite in the cytosol. hydrogen-sulfide:NADP+ oxidoreductase (EC 1.8.1.2, 1.8.2.2), encoded by PSHA_RS00790 and PSHA_RS00785. KEGG_RID:R00858
PROTEIN_CLASS:1.8.2.2

Genes: PSHA_RS00795, PSHA_RS11415, PSHA_RS00790, PSHA_RS00785